Nitrogen cycle - Streptomyces calvus
KEGG pathway sast01310
Organism: Streptomyces calvus (Prokaryotes > Bacteria > Actinomycetota > Streptomyces)
The steps and any description are KEGG's general ones. This genome's genes are matched to them by orthology.
Class: Pathway map

Assimilatory nitrate reduction, nitrate => ammonia (module M00531, partly present):
1. Nitrate => Nitrite. Nitrite + Acceptor + H2O <=> Nitrate + Reduced acceptor (R00798, EC 1.7.99.-). Catalysed by assimilatory nitrate reductase electron transfer subunit: CD934_22815; assimilatory nitrate reductase catalytic subunit: CD934_22865.
2. Nitrite => Ammonia. Ammonia + 3 NAD+ + 2 H2O <=> Nitrite + 3 NADH + 3 H+ (R00787, EC 1.7.1.15). Catalysed by nitrite reductase (NADH) large subunit: CD934_22810; nitrite reductase (NADH) small subunit: nirD (CD934_22805).
